Thiamine metabolism in Enterococcus faecium VRE 84
Subsystem of AGORA2 Enterococcus faecium VRE 84, a genome-scale metabolic model of Enterococcus faecium VRE 84, version 2.01. It holds 5 reactions and 6 genes.

- 4-Amino-5-hydroxymethyl-2-methylpyrimidine + ATP => 4-Amino-2-methyl-5-phosphomethylpyrimidine + ADP + proton in the cytosol. hydroxymethylpyrimidine kinase (ATP) (EC 2.7.1.49), encoded by SMG_RS11805. MetaNetX MNXR2985.
- 4-Amino-2-methyl-5-phosphomethylpyrimidine + ATP => 2-Methyl-4-amino-5-hydroxymethylpyrimidine diphosphate + ADP in the cytosol. phosphomethylpyrimidine kinase (EC 2.7.4.7), encoded by 1157475.3.1816_18.peg. MetaNetX MNXR69768.
- Adenylyl-[ThiS protein] + S-sulfanylcysteine-[IscS protein] + Nicotinamide adenine dinucleotide phosphate - reduced <=> AMP + HS-[IscS protein] + Nicotinamide adenine dinucleotide phosphate + Thiocarboxy-[ThiS protein] in the cytosol. tRNA uracil 4-sulfurtransferase, encoded by 1157475.3.2583_15.peg.
- ATP + L-cysteine + 1-deoxy-D-xylulose 5-phosphate + L-tyrosine => 4-Hydroxy-benzyl alcohol + 4-Methyl-5-(2-phosphoethyl)-thiazole + L-alanine + AMP + Carbon dioxide + Water + proton + Diphosphate in the cytosol. thiazole phosphate synthesis, encoded by unknown genes and (SMG_RS06510 or SMG_RS15540) and unknown gene. MetaNetX MNXR69971.
- ATP + Thiamin => AMP + proton + Thiamine diphosphate in the cytosol. Thiamin Pyrophosphokinase (Ec 2.7.6.2), encoded by SMG_RS18095. KEGG R00619; MetaNetX MNXR104886.